Styrene degradation in Bifidobacterium longum (strain DJO10A)
Subsystem of Path2Models BMID000000140948, a genome-scale metabolic model of Bifidobacterium longum (strain DJO10A). It holds 3 reactions and 1 gene.
The model assigns no subsystems; reactions are grouped by the KEGG pathway of their KEGG reaction, so a group may be only a fragment of its pathway. Arrows are two-way because the pipeline did not curate directions.

- H2O + acrylonitrile ⇌ acrylamide in the intracellular. acrylamide hydro-lyase (EC 4.2.1.66, 4.2.1.84), no gene assigned.
- H2O + acrylamide ⇌ acrylate + NH4(+) in the intracellular. R05551 (EC 3.5.1.4, 3.5.1.49), encoded by MetaCyc_GJB4_533_MONOMER.
- H(+) + 2 H2O + acrylonitrile ⇌ H(+) + acrylate + NH4(+) in the intracellular. Acrylonitrile aminohydrolase (EC 3.5.5.1, 3.5.5.5, 3.5.5.7), no gene assigned.